Methionine and cysteine metabolism in Listeria monocytogenes
Subsystem of Listeria_monocytogenes_SLCC_2378 (opencobra/cobratoolbox), a genome-scale metabolic model of Listeria monocytogenes. It holds 19 reactions and 15 genes.

- 5 Methyltetrahydropteroyltri L glutamate + S-Adenosyl-L-homocysteine + H+ ⇌ S-Adenosyl-L-methionine + Tetrahydropteroyltri L glutamate in the cytosol. Methyltransferase, encoded by 879088.6.peg.1705.
- S-Adenosyl-L-homocysteine + H2O ⇌ Adenine + S-Ribosyl-L-homocysteine in the cytosol. S-adenosylhomocysteine nucleosidase reversible (EC 3.2.2.9), encoded by 879088.6.peg.1516 and 879088.6.peg.1516.
- S-Ribosyl-L-homocysteine → 4,5-dihydroxy-2,3-pentanedione + L-homocysteine in the cytosol. S-ribosylhomocysteine cleavage enzyme (EC 4.4.1.21), encoded by 879088.6.peg.1308.
- O-Acetyl-L-homoserine + Reduced thioredoxin + thiosulfate(2-) ⇌ acetate + H+ + L-homocysteine + Sulfite + Oxidized thioredoxin in the cytosol. O-Acetyl-L-homoserine acetate-lyase, encoded by 879088.6.peg.1704 or 879088.6.peg.625.
- O-Acetyl-L-serine + Reduced thioredoxin + thiosulfate(2-) ⇌ acetate + L-cysteine + H+ + Sulfite + Oxidized thioredoxin in the cytosol. cysteine synthase (Thiosulfate), encoded by 879088.6.peg.238.
- L-cysteine + H2O → Hydrogen sulfide + Ammonium + pyruvate in the cytosol. Cysteine Desulfhydrase (EC 4.4.1.1, 4.4.1.28, 4.4.1.8), encoded by 879088.6.peg.1703.
- O-Acetyl-L-homoserine + Hydrogen sulfide → acetate + H+ + L-homocysteine in the cytosol. O-acetylhomoserine (thiol)-lyase (EC 2.5.1.49), encoded by 879088.6.peg.1704 or 879088.6.peg.625.
- 5 Methyltetrahydropteroyltri L glutamate + L-homocysteine → L-methionine + Tetrahydropteroyltri L glutamate in the cytosol. 5 methyltetrahydropteroyltriglutamate homocysteine S methyltransferase, encoded by 879088.6.peg.1705 or 879088.6.peg.865.
- ATP + H2O + L-methionine → S-Adenosyl-L-methionine + phosphate + Diphosphate in the cytosol. Methionine Adenosyltransferase (EC 2.5.1.6), encoded by 879088.6.peg.1688.
- O-Acetyl-L-serine + Hydrogen sulfide → acetate + L-cysteine + H+ in the cytosol. cysteine synthase (EC 2.5.1.47, 2.5.1.65), encoded by 879088.6.peg.238.
- O-Acetyl-L-homoserine + L-cysteine → acetate + L-cystathionine + H+ in the cytosol. O-Acetyl-L-homoserine succinate-lyase (adding cysteine) (EC 2.5.1.48), encoded by 879088.6.peg.1704.
- L-cystathionine + H2O → L-homocysteine + Ammonium + pyruvate in the cytosol. cystathionine b-lyase (EC 4.4.1.8), encoded by 879088.6.peg.1703.
- L-cysteine + O-Succinyl-L-homoserine ⇌ L-cystathionine + H+ + Succinate in the cytosol. O-succinylhomoserine lyase reversible, encoded by 879088.6.peg.1704.
- H2O + O-Succinyl-L-homoserine ⇌ 2-Oxobutanoate + H+ + Ammonium + Succinate in the cytosol. O-succinylhomoserine lyase (elimination), reversible (EC 2.5.1.48, 4.2.99.9, 4.3.1), encoded by 879088.6.peg.1704.
- Hydrogen sulfide + O-Succinyl-L-homoserine → H+ + L-homocysteine + Succinate in the cytosol. O-succinylhomoserine lyase (H2S), irreversible (EC 2.5.1.-, 2.5.1.48), encoded by 879088.6.peg.1704.
- Acetyl-CoA + L-homoserine ⇌ O-Acetyl-L-homoserine + CoA in the cytosol. homoserine O-trans-acetylase (EC 2.3.1.31), encoded by 879088.6.peg.624.
- Acetyl-CoA + L-serine → O-Acetyl-L-serine + CoA in the cytosol. Serine acetyltransferase (EC 2.3.1.30), encoded by 879088.6.peg.1036 or 879088.6.peg.256.
- 2-keto-4-methylthiobutyrate + L-glutamate(1-) → 2-Oxoglutarate + L-methionine in the cytosol. 2-keto-4-methylthiobutyrate transamination (EC 2.6.1.5, 2.6.1.57), encoded by 879088.6.peg.310.
- L-serine → Ammonium + pyruvate in the cytosol. L-Serine Ammonia-Lyase Ec:4.3.1.17, encoded by 879088.6.peg.1837 and 879088.6.peg.1838.

Genes: 879088.6.peg.1705, 879088.6.peg.1516, 879088.6.peg.1704, 879088.6.peg.625, 879088.6.peg.1703, 879088.6.peg.238, 879088.6.peg.624, 879088.6.peg.1688, 879088.6.peg.865, 879088.6.peg.1308, 879088.6.peg.1036, 879088.6.peg.256, 879088.6.peg.310, 879088.6.peg.1837, 879088.6.peg.1838